CFT073 (PaulineGHG/aucomana): allantoin degradation IV (anaerobic)
Organism: an organism or community that the file does not name
4 reactions and 9 genes.

1. Ureidoglycolate dehydrogenase (R165-RXN)
   (S)-ureidoglycolate + NAD(P)+ => N-carbamoyl-2-oxoglycine + NAD(P)H + H+  (cytosol)
   Genes: (c0631) or (c3753)

2. Carbamate kinase (RXN-14196)
   ATP + carbamate <=> carbamoyl phosphate + ADP  (cytosol)
   Genes: (c3452) or (c0444) or (c0041) or (c0635) or (c0040) or (c5349) or (c4764)

3. cyanase (RXN0-5222)
   carbamate + 2 H+ => CO2 + ammonium  (cytosol)

4. Ureidoglycolate dehydrogenase (RXN0-7024)
   NAD+ + (S)-ureidoglycolate => N-carbamoyl-2-oxoglycine + H+ + NADH  (cytosol)
   Genes: (c0631) or (c3753)

Genes: c0631, c3753, c3452, c0444, c0041, c0635, c0040, c5349, c4764